A KEGG organism pathway
Organism: Treponema pallidum subsp. pallidum SS14 (Prokaryotes > Bacteria > Spirochaetota > Treponema)
Projected from a reference pathway through KEGG orthologs, so not all of it need apply to this organism.

## Reactions
- L-Glutamate => L-Glutamyl 5-phosphate. ATP + L-Glutamate <=> ADP + L-Glutamyl 5-phosphate (R00239, EC 2.7.2.11). Catalysed by glutamate 5-kinase: proB (TPASS_0351).
- L-Glutamyl 5-phosphate => L-Glutamate 5-semialdehyde. L-Glutamate 5-semialdehyde + Orthophosphate + NADP+ <=> L-Glutamyl 5-phosphate + NADPH + H+ (R03313, EC 1.2.1.41). Catalysed by glutamate-5-semialdehyde dehydrogenase: proA (TPASS_0350).

The pathway described above: Carbapenem biosynthesis - Treponema pallidum subsp. pallidum SS14
KEGG pathway tpp00332
Class: Metabolism > Biosynthesis of other secondary metabolites

Carbapenems are broad-spectrum beta-lactam antibiotics, which are often considered as the antibiotics of last resort. A naturally occurring carbapenem, thienamycin, was first discovered in Streptomyces cattleya. This diagram shows how a simple carbapenem, carbapenem-3-carboxylate, is synthesized from malonyl-CoA and pyrroline-5-carboxylate. For structurally complex carbapenems, such as thienamycin, olivanic acid, epi-thienamycin and carbapenems of the OA-6129 group, uncertainty remains about the mechanism and timing for the inversion of the C-5 carbapenam bridgehead, the desaturation of the C-2/C-3 bond and the attachment of the C-2 and C-6 side chains.
